Glycerophospholipid metabolism - Vibrio coralliilyticus OCN014
KEGG pathway vct00564
Organism: Vibrio coralliilyticus OCN014 (Prokaryotes > Bacteria > other Gammaproteobacteria > Vibrio)
Derived from the reference map by orthology, which does not show that the pathway is active here.
Only part of this genome's gene assignments is listed here.
Class: Metabolism > Lipid metabolism

[Reactions]
CDP-diacylglycerol => Phosphatidylserine. CDP-diacylglycerol + L-Serine <=> CMP + Phosphatidylserine (R01800, EC 2.7.8.8). Catalysed by CDP-diacylglycerol---serine O-phosphatidyltransferase: pssA (JV59_38460).
1,2-Diacyl-sn-glycerol => Phosphatidate. ATP + 1,2-Diacyl-sn-glycerol <=> ADP + Phosphatidate (R02240, EC 2.7.1.107). Catalysed by diacylglycerol kinase (ATP): JV59_40165.
sn-Glycerol 3-phosphate <=> Glycerone phosphate. sn-Glycerol 3-phosphate + NAD+ <=> Glycerone phosphate + NADH + H+ (R00842, EC 1.1.1.94). Catalysed by glycerol-3-phosphate dehydrogenase (NAD(P)+): JV59_38260.
sn-Glycerol 3-phosphate <=> Glycerone phosphate. sn-Glycerol 3-phosphate + NADP+ <=> Glycerone phosphate + NADPH + H+ (R00844, EC 1.1.1.94). Catalysed by glycerol-3-phosphate dehydrogenase (NAD(P)+): JV59_38260.
sn-Glycerol 3-phosphate <=> Glycerone phosphate. sn-Glycerol 3-phosphate + FAD <=> Glycerone phosphate + FADH2 (R00848, EC 1.1.5.3). Catalysed by glycerol-3-phosphate dehydrogenase subunit C: glpC (JV59_19485).
Phosphatidylglycerophosphate => Phosphatidylglycerol. Phosphatidylglycerophosphate + H2O <=> Phosphatidylglycerol + Orthophosphate (R02029, EC 3.1.3.27). Catalysed by phosphatidylglycerophosphatase B: JV59_23440.
Phosphatidylglycerol => Cardiolipin. 2 Phosphatidylglycerol <=> Cardiolipin + Glycerol (R07390, EC 2.7.8.-). Catalysed by cardiolipin synthase A/B: cls (JV59_29065).
